Pathway: Protein export - Mycoplasmoides genitalium M6320
KEGG pathway mgx03060
Organism: Mycoplasmoides genitalium M6320 (Prokaryotes > Bacteria > Mycoplasmatota > Mycoplasmoides)
The steps and any description are KEGG's general ones. This genome's genes are matched to them by orthology.
Class: Genetic Information Processing > Folding, sorting and degradation

The protein export is the active transport of proteins from the cytoplasm to the exterior of the cell, or to the periplasmic compartment in Gram-negative bacteria. The sec dependent pathway is the general protein export system that transports newly synthesized proteins into or across the cell membrane. The translocation channel is formed from a conserved trimeric membrane protein complex, called the Sec61/SecY complex. The twin-arginine translocation (Tat) pathway is another protein transport system that transports folded proteins in bacteria, archaea, and chloroplasts. Many Tat systems comprise three functionally different membrane proteins, TatA, TatB, and TatC, but TatA and TatE seem to have overlapping functions, with TatA having by far the more important role.

Genes:
  secY (CM1_00985): preprotein translocase subunit SecY [K03076]
  secG (CM1_00600): preprotein translocase subunit SecG [K03075]
  CM1_01670: hypothetical protein [K12257]
  CM1_02770: inner membrane protein translocase component YidC [K03217]
  secA (CM1_00430): preprotein translocase subunit SecA [K03070; EC 7.4.2.8]
  CM1_00240: signal recognition particle protein [K03106; EC 3.6.5.4]
  CM1_01800: signal recognition particle-docking protein FtsY [K03110]
  CM1_01240: signal peptidase II [K03101; EC 3.4.23.36]
